methylerythritol phosphate pathway II in an organism or community that the file does not name
Subsystem of C_symbiosum (DriesClose/Validation-PaRMMoSaHN), a genome-scale metabolic model of an organism or community that the file does not name. It holds 13 reactions and 7 genes.

1. CTP: 2-C-Methyl-D-erythritol 4-phosphate cytidylyltransferase, EC 2.7.7.60
   CTP + 2-C-methyl-D-erythritol4-phosphate <=> PPi + 4--cytidine5-diphospho-2-C-methyl-D-erythritol  (cytosol)
   Genes: NOEMGP_10260
   KEGG R05633; MetaNetX MNXR96807

2. ATP:4-(Cytidine 5'-diphospho)-2-C-methyl-D-erythritol 2-phosphotransferase, EC 2.7.1.148
   ATP + 4--cytidine5-diphospho-2-C-methyl-D-erythritol => H+ + ADP + 2-phospho-4--cytidine5-diphospho-2-C-methyl-D-erythritol  (cytosol)
   Genes: NOEMGP_17010
   KEGG R05634; MetaNetX MNXR96558

3. 2-Phospho-4-(cytidine 5'-diphospho)-2-C-methyl-D-erythritol CMP-lyase (cyclizing), EC 4.6.1.12
   2-phospho-4--cytidine5-diphospho-2-C-methyl-D-erythritol => CMP + 2-C-methyl-D-erythritol2-4-cyclodiphosphate  (cytosol)
   Genes: NOEMGP_19475
   KEGG R05637; MetaNetX MNXR101424

4. (E)-4-hydroxy-3-methylbut-2-en-1-yl-diphosphate:protein-disulfide, EC 1.17.7.1, 1.17.4.3
   2-C-methyl-D-erythritol2-4-cyclodiphosphate + Protein dithiol => H2O + 1-Hydroxy-2-methyl-2-butenyl 4-diphosphate + Protein disulfide  (cytosol)
   Genes: NOEMGP_01695

5. isopentenyl-diphosphate:NAD(P)+ oxidoreductase, EC 1.17.7.4, 1.17.1.2
   H+ + NADPH + 1-Hydroxy-2-methyl-2-butenyl 4-diphosphate => H2O + NADP + Isopentenyldiphosphate  (cytosol)
   Genes: NOEMGP_03260

6. Isopentenyl-diphosphate delta3-delta2-isomerase, EC 5.3.3.2
   Isopentenyldiphosphate <=> DMAPP  (cytosol)
   KEGG R01123; MetaNetX MNXR100796

7. 1-hydroxy-2-methyl-2-(E)-butenyl 4-diphosphate reductase (dmpp), EC 1.17.7.4, 1.17.1.2
   H2O + NAD + DMAPP => H+ + NADH + 1-Hydroxy-2-methyl-2-butenyl 4-diphosphate  (cytosol)
   Genes: NOEMGP_03260

8. dimethyallyl diphosphate:NADP+ oxidoreductase, EC 1.17.7.4, 1.17.1.2
   H+ + NADPH + 1-Hydroxy-2-methyl-2-butenyl 4-diphosphate => H2O + NADP + DMAPP  (cytosol)
   Genes: NOEMGP_03260

9. isopentenyl-diphosphate:NAD+ oxidoreductase, EC 1.17.7.4, 1.17.1.2
   H+ + NADH + 1-Hydroxy-2-methyl-2-butenyl 4-diphosphate => H2O + NAD + Isopentenyldiphosphate  (cytosol)
   Genes: NOEMGP_03260

10. (E)-4-hydroxy-3-methylbut-2-enyl-diphosphate synthase, EC 1.17.7.3
   2 H+ + 2-C-methyl-D-erythritol2-4-cyclodiphosphate + 2 Reducedferredoxin => H2O + 1-Hydroxy-2-methyl-2-butenyl 4-diphosphate + 2 Oxidizedferredoxin  (cytosol)
   Genes: NOEMGP_01695

11. 1-Deoxy-D-xylulose-5-phosphate pyruvate-lyase (carboxylating), EC 2.2.1.7, 4.1.3.37
   H+ + Pyruvate + Glyceraldehyde3-phosphate => CO2 + 1-deoxy-D-xylulose5-phosphate  (cytosol)
   Genes: NOEMGP_07470
   KEGG R05636; MetaNetX MNXR97831

12. 1-Deoxy-D-xylulose-5-phosphate isomeroreductase, EC 1.1.1.267
   NADP + 2-C-methyl-D-erythritol4-phosphate <=> H+ + NADPH + 1-deoxy-D-xylulose5-phosphate  (cytosol)
   Genes: NOEMGP_01685
   KEGG R05688; MetaNetX MNXR97830

13. Isopentenyl phosphate isomerase, EC 5.3.3.2
   Isopentenyl phosphate <=> DMAP  (cytosol)

Genes: NOEMGP_10260, NOEMGP_17010, NOEMGP_07470, NOEMGP_19475, NOEMGP_01685, NOEMGP_03260, NOEMGP_01695